One subsystem of Generated from BioCyc Pathway/Genome Database (bernardnguyen/RetSynth), a genome-scale metabolic model of an organism or community that the file does not name: 15 reactions.

1. RXN-3167-5-O-INDOL-3-YLACETYL-MYO-ETCETERA/WATER//CPD-165/ALPHA-D-GALACTOSE.67.
   5-O-(indol-3-ylacetyl-myo-inositol) D-galactoside + H2O -> indol-3-yl-acetyl-myo-inositol + alpha-D-galactose  (CCO-CYTOSOL)

2. RXN-3166
   indol-3-yl-acetyl-myo-inositol + H2O -> H+ + indole-3-acetate + myo-inositol  (CCO-CYTOSOL)

3. RXN-3167-5-O-INDOL-3-YLACETYL-MYO-ETCETERA/WATER//CPD-165/GALACTOSE.59.
   5-O-(indol-3-ylacetyl-myo-inositol) D-galactoside + H2O -> indol-3-yl-acetyl-myo-inositol + beta-D-galactose  (CCO-CYTOSOL)

4. RXN-3167
   5-O-(indol-3-ylacetyl-myo-inositol) D-galactoside + H2O -> indol-3-yl-acetyl-myo-inositol + Galactose  (CCO-CYTOSOL)

5. RXN-3121
   indole-3-acetyl-beta-1-D-glucose -> indole-3-acetyl-beta-4-D-glucose  (CCO-CYTOSOL)

6. RXN-3164-INDOLE-3-ACETYL-BETA-4-D-GLUCOSE/WATER//INDOLE_ACETATE_AUXIN/ALPHA-GLUCOSE/PROTON.82., EC 3.1.1.-
   indole-3-acetyl-beta-4-D-glucose + H2O -> indole-3-acetate + alpha-D-glucopyranose + H+  (CCO-CYTOSOL)

7. RXN-3164-INDOLE-3-ACETYL-BETA-4-D-GLUCOSE/WATER//INDOLE_ACETATE_AUXIN/GLC/PROTON.72., EC 3.1.1.-
   indole-3-acetyl-beta-4-D-glucose + H2O -> indole-3-acetate + beta-D-glucopyranose + H+  (CCO-CYTOSOL)

8. RXN-3164, EC 3.1.1.-
   indole-3-acetyl-beta-4-D-glucose + H2O -> indole-3-acetate + D-glucopyranose + H+  (CCO-CYTOSOL)

9. RXN-3165-CPD-1102/WATER//INDOLE_ACETATE_AUXIN/ALPHA-GLUCOSE/PROTON.58., EC 3.1.1.-
   indole-3-acetyl-beta-1-D-glucose + H2O -> indole-3-acetate + alpha-D-glucopyranose + H+  (CCO-CYTOSOL)

10. RXN-3165-CPD-1102/WATER//INDOLE_ACETATE_AUXIN/GLC/PROTON.48., EC 3.1.1.-
   indole-3-acetyl-beta-1-D-glucose + H2O -> indole-3-acetate + beta-D-glucopyranose + H+  (CCO-CYTOSOL)

11. RXN-3165, EC 3.1.1.-
   indole-3-acetyl-beta-1-D-glucose + H2O -> indole-3-acetate + D-glucopyranose + H+  (CCO-CYTOSOL)

12. RXN-3122
   indole-3-acetyl-beta-1-D-glucose -> indole-3-acetyl-beta-6-D-glucose  (CCO-CYTOSOL)

13. RXN-3163-INDOLE-3-ACETYL-BETA-6-D-GLUCOSE/WATER//INDOLE_ACETATE_AUXIN/ALPHA-GLUCOSE/PROTON.82., EC 3.1.1.-
   indole-3-acetyl-beta-6-D-glucose + H2O -> indole-3-acetate + alpha-D-glucopyranose + H+  (CCO-CYTOSOL)

14. RXN-3163-INDOLE-3-ACETYL-BETA-6-D-GLUCOSE/WATER//INDOLE_ACETATE_AUXIN/GLC/PROTON.72., EC 3.1.1.-
   indole-3-acetyl-beta-6-D-glucose + H2O -> indole-3-acetate + beta-D-glucopyranose + H+  (CCO-CYTOSOL)

15. RXN-3163, EC 3.1.1.-
   indole-3-acetyl-beta-6-D-glucose + H2O -> indole-3-acetate + D-glucopyranose + H+  (CCO-CYTOSOL)

Subsystem: indole-3-acetate activation II